Helicobacter_pylori_26695_SEED_model (yw595/SEED): genome-scale metabolic model of Helicobacter pylori 26695
File iIT341_4.xml in the GitHub repository yw595/SEED.

The model has 558 reactions, 564 metabolites and 255 genes. Metabolites by compartment: cytosol 413, extracellular 151.
The model file names no subsystems; reactions are grouped by the subsystem or pathway that their identifiers have in BiGG, VMH, KEGG or MetaCyc, so a group may be only a fragment of its pathway.

Subsystems (reactions, genes):
- Transport: 80, 24
- Reactions with no subsystem: 77, 45
- Exchange and demand reactions: 76, 0
- Purine metabolism: 41, 14
- Pyrimidine metabolism: 25, 14
- Cysteine and methionine metabolism: 18, 7
- Phenylalanine, tyrosine and tryptophan biosynthesis: 17, 13
- Arginine and proline metabolism: 14, 4
- Alanine, aspartate and glutamate metabolism: 13, 9
- Glycine, serine and threonine metabolism: 12, 11
- Pentose phosphate pathway: 11, 9
- Riboflavin metabolism: 10, 6
- Terpenoid backbone biosynthesis: 10, 7
- Porphyrin and chlorophyll metabolism: 10, 9
- Lysine biosynthesis: 8, 8
- Glycolysis / Gluconeogenesis: 8, 7
- Lipopolysaccharide biosynthesis: 8, 5
- Pantothenate and CoA biosynthesis: 8, 4
- Folate biosynthesis: 8, 6
- Nicotinate and nicotinamide metabolism: 7, 5
- Fructose and mannose metabolism: 6, 6
- Ubiquinone and other terpenoid-quinone biosynthesis: 6, 3
- Amino sugar and nucleotide sugar metabolism: 5, 4
- Glyoxylate and dicarboxylate metabolism: 5, 4
- Biotin metabolism: 5, 4
- Fatty acid biosynthesis: 5, 4
- One carbon pool by folate: 5, 1
- Pyruvate metabolism: 4, 1
- Thiamine metabolism: 4, 4
- Peptidoglycan biosynthesis: 3, 2
- D-Glutamine and D-glutamate metabolism: 3, 3
- Valine, leucine and isoleucine degradation: 3, 1
- Galactose metabolism: 3, 1
- Sulfur metabolism: 2, 0
- Glycerophospholipid metabolism: 2, 1
- superpathway of chorismate metabolism: 2, 2
- Phenylalanine metabolism: 2, 2
- Citrate cycle (TCA cycle): 2, 2
- Taurine and hypotaurine metabolism: 2, 2
- beta-Alanine metabolism: 2, 2
- D-Alanine metabolism: 2, 2
- Methane metabolism: 2, 2
- pentose phosphate pathway (oxidative branch) I: 1, 1
- Glycerolipid metabolism: 1, 0
- 1,3-propanediol biosynthesis (engineered): 1, 1
- Nitrogen metabolism: 1, 1
- Butirosin and neomycin biosynthesis: 1, 1
- Synthesis and degradation of ketone bodies: 1, 1
- Glutathione metabolism: 1, 1
- superoxide radicals degradation: 1, 1
- Fatty Acid Degradation: 1, 1
- Carbon fixation in photosynthetic organisms: 1, 1
- ATP biosynthesis: 1, 1
- superpathway of (Kdo)2-lipid A biosynthesis: 1, 0
- Cyanoamino acid metabolism: 1, 1
- Pentose and glucuronate interconversions: 1, 1
- superpathway of branched chain amino acid biosynthesis: 1, 1
- (aminomethyl)phosphonate degradation: 1, 1
- Styrene degradation: 1, 1
- superpathway of purine nucleotides de novo biosynthesis II: 1, 0
- L-lysine biosynthesis I: 1, 1
- S-adenosyl-L-methionine cycle I: 1, 1
- Streptomycin biosynthesis: 1, 1
- pyruvate fermentation to ethanol II: 1, 0

Biomass reaction Biomass: 45.5608 H2O + 45.7318 ATP + 0.00215 NAD + 5e-05 NADH + 0.0004 NADPH + 0.00013 NADP + 6e-06 CoA + 1e-05 FAD + 0.001 AMP + 5e-05 Acetyl-CoA + 0.25 L-Glutamate + 0.003 UDP-glucose + 0.582 Glycine + 0.488 L-Alanine + 0.203 GTP + 0.326 L-Lysine + 0.229 L-Aspartate + 0.281 L-Arginine + 0.126 CTP + 0.25 L-Glutamine + 0.205 L-Serine + 0.146 L-Methionine + 0.136 UTP + 0.054 L-Tryptophan + 0.176 L-Phenylalanine + 0.131 L-Tyrosine + 3e-06 Succinyl-CoA + 0.087 L-Cysteine + 0.428 L-Leucine + 0.0247 dATP + 0.035 Putrescine + 0.09 L-Histidine + 0.21 L-Proline + 0.229 L-Asparagine + 0.402 L-Valine + 0.241 L-Threonine + 0.0254 dGTP + 0.007 Spermidine + 0.276 L-Isoleucine + 0.05 5-Methyltetrahydrofolate + 0.0254 dCTP + 0.0247 TTP + 0.0276 PeptidoglycansubunitofEscherichiacoli + 0.016354 PhosphatidylglycerolHpspecific + 0.027907 Cardiolipin-Hpylori + 0.0084 LipopolysacharideHpspecific + 0.003374 PhosphatidylserineHpspecific + 0.074894 PhosphatidylethanolamineHpspecific <=> 45.5608 ADP + 45.5628 Phosphate + 0.7302 PPi + 45.5608 H+ + Biomass